Reactions with no subsystem in Komagataella phaffii GS115 (part 42 of 129)
Subsystem of modelPP_HSA (edkerk/pcSecYeastSpecies), a genome-scale metabolic model of Komagataella phaffii GS115. It holds 18092 reactions and 849 genes.

reaction | equation | compartment | EC | gene rule | PMID
PAS_chr4_0198_GLNG_Golgi_N_linked_glycosylation_II_sec_Mnn2pA_complex: PAS chr4 0198 M8 GLNG Golgi N linked glycosylation II sec Mnn2pA complex | 0.2 GDP-D-mannose + PAS_chr4_0198_M8_GNG_G3 => 0.2 GDP + PAS_chr4_0198_M8_GNG_G4 | Golgi | - | - | -
PAS_chr4_0198_Mature: PAS_chr4_0198_M8_GNG_G4 Mature | PAS_chr4_0198_M8_GNG_G4 => PAS_chr4_0198_M8_GNG_G4_mature | Golgi | - | - | -
PAS_chr4_0198_GLNG_Golgi_N_linked_glycosylation_II_sec_Mnn2pB_complex: PAS chr4 0198 M8 GLNG Golgi N linked glycosylation II sec Mnn2pB complex | 0.2 GDP-D-mannose + PAS_chr4_0198_M8_GNG_G3 => 0.2 GDP + PAS_chr4_0198_M8_GNG_G4 | Golgi | - | - | -
PAS_chr4_0198_GLNG_Golgi_N_linked_glycosylation_II_sec_Mnn2pC_complex: PAS chr4 0198 M8 GLNG Golgi N linked glycosylation II sec Mnn2pC complex | 0.2 GDP-D-mannose + PAS_chr4_0198_M8_GNG_G3 => 0.2 GDP + PAS_chr4_0198_M8_GNG_G4 | Golgi | - | - | -
PAS_chr4_0210_folding_m: PAS_chr4_0210 folding into m | PAS_chr4_0210_peptide => PAS_chr4_0210_folding | mitochondrion | - | - | -
PAS_chr4_0210_misfold_m: PAS_chr4_0210 Misfolding | PAS_chr4_0210_folding => PAS_chr4_0210_misfolding | mitochondrion | - | - | -
PAS_chr4_0210_degradation_misfolding_m: PAS_chr4_0210 Misfolding | PAS_chr4_0210_misfolding => PAS_chr4_0210_subunit | mitochondrion | - | - | -
PAS_chr4_0213_folding_m: PAS_chr4_0213 folding into m | PAS_chr4_0213_peptide => PAS_chr4_0213_folding | mitochondrion | - | - | -
PAS_chr4_0213_misfold_m: PAS_chr4_0213 Misfolding | PAS_chr4_0213_folding => PAS_chr4_0213_misfolding | mitochondrion | - | - | -
PAS_chr4_0213_degradation_misfolding_m: PAS_chr4_0213 Misfolding | PAS_chr4_0213_misfolding => PAS_chr4_0213_subunit | mitochondrion | - | - | -
PAS_chr4_0219_folding_v: PAS_chr4_0219 folding into v | PAS_chr4_0219_peptide => PAS_chr4_0219_folding | vacuole | - | - | -
PAS_chr4_0219_misfold_v: PAS_chr4_0219 Misfolding | PAS_chr4_0219_folding => PAS_chr4_0219_misfolding | vacuole | - | - | -
PAS_chr4_0219_degradation_misfolding_v: PAS_chr4_0219 Misfolding | PAS_chr4_0219_misfolding => PAS_chr4_0219_subunit | vacuole | - | - | -
PAS_chr4_0228_folding_m: PAS_chr4_0228 folding into m | PAS_chr4_0228_peptide => PAS_chr4_0228_folding | mitochondrion | - | - | -
PAS_chr4_0228_misfold_m: PAS_chr4_0228 Misfolding | PAS_chr4_0228_folding => PAS_chr4_0228_misfolding | mitochondrion | - | - | -
PAS_chr4_0228_degradation_misfolding_m: PAS_chr4_0228 Misfolding | PAS_chr4_0228_misfolding => PAS_chr4_0228_subunit | mitochondrion | - | - | -
PAS_chr4_0229_folding_n: PAS_chr4_0229 folding into n | PAS_chr4_0229_peptide => PAS_chr4_0229_folding | nucleus | - | - | -
PAS_chr4_0229_misfold_n: PAS_chr4_0229 Misfolding | PAS_chr4_0229_folding => PAS_chr4_0229_misfolding | nucleus | - | - | -
PAS_chr4_0229_degradation_misfolding_n: PAS_chr4_0229 Misfolding | PAS_chr4_0229_misfolding => PAS_chr4_0229_subunit | nucleus | - | - | -
PAS_chr4_0239_folding_n: PAS_chr4_0239 folding into n | PAS_chr4_0239_peptide => PAS_chr4_0239_folding | nucleus | - | - | -
PAS_chr4_0239_misfold_n: PAS_chr4_0239 Misfolding | PAS_chr4_0239_folding => PAS_chr4_0239_misfolding | nucleus | - | - | -
PAS_chr4_0239_degradation_misfolding_n: PAS_chr4_0239 Misfolding | PAS_chr4_0239_misfolding => PAS_chr4_0239_subunit | nucleus | - | - | -
PAS_chr4_0245_folding_m: PAS_chr4_0245 folding into m | PAS_chr4_0245_peptide => PAS_chr4_0245_folding | mitochondrion | - | - | -
PAS_chr4_0245_misfold_m: PAS_chr4_0245 Misfolding | PAS_chr4_0245_folding => PAS_chr4_0245_misfolding | mitochondrion | - | - | -
PAS_chr4_0245_degradation_misfolding_m: PAS_chr4_0245 Misfolding | PAS_chr4_0245_misfolding => PAS_chr4_0245_subunit | mitochondrion | - | - | -
PAS_chr4_0248_folding_m: PAS_chr4_0248 folding into m | PAS_chr4_0248_peptide => PAS_chr4_0248_folding | mitochondrion | - | - | -
PAS_chr4_0248_misfold_m: PAS_chr4_0248 Misfolding | PAS_chr4_0248_folding => PAS_chr4_0248_misfolding | mitochondrion | - | - | -
PAS_chr4_0248_degradation_misfolding_m: PAS_chr4_0248 Misfolding | PAS_chr4_0248_misfolding => PAS_chr4_0248_subunit | mitochondrion | - | - | -
PAS_chr4_0254_degradation_misfolding_c | PAS_chr4_0254_misfolding => PAS_chr4_0254_subunit | cytoplasm | - | - | -
r_PAS_chr4_0254_subunit_degradation | 799 H2O + 799 ATP + PAS_chr4_0254_subunit => 799 H+ + 799 Phosphate + 24 L-Glutamine + 35 L-Glutamate + 799 ADP + 15 L-Methionine + 44 L-Serine + 45 L-Alanine + 34 L-Aspartate + 41 Glycine + 28 L-Asparagine + 21 L-Arginine + 10 L-Tryptophan + 28 L-Phenylalanine + 46 L-Lysine + 22 L-Tyrosine + 26 L-Threonine + 13 L-Cysteine + 54 L-Leucine + 11 L-Histidine + 45 L-Valine + 28 L-Proline + 46 L-Isoleucine | cytoplasm | - | - | -
PAS_chr4_0254_GLNG_Golgi_N_linked_glycosylation_I_sec_Och1p_complex: PAS chr4 0254 M8 GLNG Golgi N linked glycosylation I sec Och1p complex | 2 GDP-D-mannose + PAS_chr4_0254_M8 => 2 GDP + PAS_chr4_0254_M8_GNG_G1 | Golgi | - | - | -
PAS_chr4_0254_GLNG_Golgi_N_linked_glycosylation_II_sec_MPOLI_complex: PAS chr4 0254 M8 GLNG Golgi N linked glycosylation II sec MPOLI complex | 3.6 GDP-D-mannose + PAS_chr4_0254_M8_GNG_G1 => 3.6 GDP + PAS_chr4_0254_M8_GNG_G2 | Golgi | - | - | -
PAS_chr4_0254_GLNG_Golgi_N_linked_glycosylation_III_sec_MPoLII_complex: PAS chr4 0254 M8 GLNG Golgi N linked glycosylation III sec MPoLII complex | 12 GDP-D-mannose + PAS_chr4_0254_M8_GNG_G2 => 12 GDP + PAS_chr4_0254_M8_GNG_G3 | Golgi | - | - | -
PAS_chr4_0254_GLNG_Golgi_N_linked_glycosylation_II_sec_Mnn2pA_complex: PAS chr4 0254 M8 GLNG Golgi N linked glycosylation II sec Mnn2pA complex | 0.4 GDP-D-mannose + PAS_chr4_0254_M8_GNG_G3 => 0.4 GDP + PAS_chr4_0254_M8_GNG_G4 | Golgi | - | - | -
PAS_chr4_0254_Mature: PAS_chr4_0254_M8_GNG_G4 Mature | PAS_chr4_0254_M8_GNG_G4 => PAS_chr4_0254_M8_GNG_G4_mature | Golgi | - | - | -
PAS_chr4_0254_GLNG_Golgi_N_linked_glycosylation_II_sec_Mnn2pB_complex: PAS chr4 0254 M8 GLNG Golgi N linked glycosylation II sec Mnn2pB complex | 0.4 GDP-D-mannose + PAS_chr4_0254_M8_GNG_G3 => 0.4 GDP + PAS_chr4_0254_M8_GNG_G4 | Golgi | - | - | -
PAS_chr4_0254_GLNG_Golgi_N_linked_glycosylation_II_sec_Mnn2pC_complex: PAS chr4 0254 M8 GLNG Golgi N linked glycosylation II sec Mnn2pC complex | 0.4 GDP-D-mannose + PAS_chr4_0254_M8_GNG_G3 => 0.4 GDP + PAS_chr4_0254_M8_GNG_G4 | Golgi | - | - | -
PAS_chr4_0259_misfold_ERAD_sec_Kar2p_complex: PAS chr4 0259 ERAD misfold sec Kar2p complex | 12 ATP + 12 H2O + PAS_chr4_0259 => 12 ADP + 12 Phosphate + 12 H+ + PAS_chr4_0259_misf | endoplasmic reticulum | - | - | -
PAS_chr4_0259_ERAD2B | PAS_chr4_0259_misf => PAS_chr4_0259_misf_G1 | endoplasmic reticulum | - | - | -
PAS_chr4_0259_ERAD3B: PAS_chr4_0259_ER no real function3 | PAS_chr4_0259_misf_G1 => PAS_chr4_0259_misf_G2 | endoplasmic reticulum | - | - | -
PAS_chr4_0259_ERAD4B: PAS_chr4_0259_ER no real function4 | PAS_chr4_0259_misf_G2 => PAS_chr4_0259_misf_G3 | endoplasmic reticulum | - | - | -
PAS_chr4_0259_ERAD5B: PAS chr4 0259 GPImisfoldII | PAS_chr4_0259_misf_G3 => PAS_chr4_0259_misf_G4 | endoplasmic reticulum | - | - | -
PAS_chr4_0259_ERADM_sec_Ubc6p_Ubc7p_Hrd1p_Hrd3p_Der1p_complex: PAS chr4 0259 sec Ubc6p Ubc7p Hrd1p Hrd3p Der1p complex | PAS_chr4_0259_misf_G4 => PAS_chr4_0259_misf_G5 | endoplasmic reticulum | - | - | -
PAS_chr4_0259_ERADM2_sec_Ubc6p_Ubc7p_Doa10p_complex | PAS_chr4_0259_misf_G4 => PAS_chr4_0259_misf_G5 | endoplasmic reticulum | - | - | -
PAS_chr4_0259_cycle_accumulation | PAS_chr4_0259_misf => PAS_chr4_0259_misf2 | endoplasmic reticulum | - | - | -
PAS_chr4_0259_cycle_accumulation_sec_acc_Kar2p_complex: PAS chr4 0259 cycle accumulation sec acc kar2p complex | 120 ATP + 120 H2O + PAS_chr4_0259_misf2 => 120 ADP + 120 Phosphate + 120 H+ + PAS_chr4_0259_misfolding_acc | endoplasmic reticulum | - | - | -
PAS_chr4_0259_ERAD7C_sec_Dsk2p_Rad23p_Uba1p_complex: PAS chr4 0259 ERAD sec Dsk2p Rad23p Uba1p complex | PAS_chr4_0259_misf_G6 => PAS_chr4_0259_misfolding | cytoplasm | - | - | -
PAS_chr4_0259_degradation_misfolding_c | PAS_chr4_0259_misfolding => PAS_chr4_0259_subunit | cytoplasm | - | - | -
r_PAS_chr4_0259_subunit_degradation | 642 H2O + 642 ATP + PAS_chr4_0259_subunit => 642 H+ + 642 Phosphate + 18 L-Glutamine + 24 L-Glutamate + 642 ADP + 11 L-Methionine + 37 L-Serine + 36 L-Alanine + 21 L-Aspartate + 30 Glycine + 20 L-Asparagine + 22 L-Arginine + 16 L-Tryptophan + 26 L-Phenylalanine + 33 L-Lysine + 13 L-Tyrosine + 31 L-Threonine + 7 L-Cysteine + 36 L-Leucine + 23 L-Histidine + 36 L-Valine + 19 L-Proline + 36 L-Isoleucine | cytoplasm | - | - | -
PAS_chr4_0259_COPII_TransM_ERGL1B_sec_Sec12p_Sar1p_Sec23p_Sec24p_Bet1p_Bos1p_complex: PAS_chr4_0259_COPII_TransM_ERGL1B_sec_Sec12p_Sar1p_Sec23p_Sec24p_Bet1p_Bos1p_complex Pre budding complex forming for soluble proteins | H2O + GTP + PAS_chr4_0259 => Phosphate + H+ + GDP + PAS_chr4_0259_COP_coated | endoplasmic reticulum | - | - | -
PAS_chr4_0259_COPII_TransM_ERGL1B_sec_Sec12p_Sar1p_Shl23p_Lst1p_Bet1p_Bos1p_complex: PAS_chr4_0259_COPII_TransM_ERGL1B_sec_Sec12p_Sar1p_Shl23p_Lst1p_Bet1p_Bos1p_complex Pre budding complex forming for soluble proteins | H2O + GTP + PAS_chr4_0259 => Phosphate + H+ + GDP + PAS_chr4_0259_COP_coated | endoplasmic reticulum | - | - | -
PAS_chr4_0259_Mature: PAS_chr4_0259 Mature | PAS_chr4_0259 => PAS_chr4_0259_mature | Golgi | - | - | -
PAS_chr4_0264_misfold_ERAD_sec_Kar2p_complex: PAS chr4 0264 ERAD misfold sec Kar2p complex | 6 ATP + 6 H2O + PAS_chr4_0264 => 6 ADP + 6 Phosphate + 6 H+ + PAS_chr4_0264_misf | endoplasmic reticulum | - | - | -
PAS_chr4_0264_ERAD2B | PAS_chr4_0264_misf => PAS_chr4_0264_misf_G1 | endoplasmic reticulum | - | - | -
PAS_chr4_0264_ERAD3B: PAS_chr4_0264_ER no real function3 | PAS_chr4_0264_misf_G1 => PAS_chr4_0264_misf_G2 | endoplasmic reticulum | - | - | -
PAS_chr4_0264_ERAD4B: PAS_chr4_0264_ER no real function4 | PAS_chr4_0264_misf_G2 => PAS_chr4_0264_misf_G3 | endoplasmic reticulum | - | - | -
PAS_chr4_0264_ERAD5B: PAS chr4 0264 GPImisfoldII | PAS_chr4_0264_misf_G3 => PAS_chr4_0264_misf_G4 | endoplasmic reticulum | - | - | -
PAS_chr4_0264_ERADM_sec_Ubc6p_Ubc7p_Hrd1p_Hrd3p_Der1p_complex: PAS chr4 0264 sec Ubc6p Ubc7p Hrd1p Hrd3p Der1p complex | PAS_chr4_0264_misf_G4 => PAS_chr4_0264_misf_G5 | endoplasmic reticulum | - | - | -
PAS_chr4_0264_ERADM2_sec_Ubc6p_Ubc7p_Doa10p_complex | PAS_chr4_0264_misf_G4 => PAS_chr4_0264_misf_G5 | endoplasmic reticulum | - | - | -
PAS_chr4_0264_cycle_accumulation | PAS_chr4_0264_misf => PAS_chr4_0264_misf2 | endoplasmic reticulum | - | - | -
PAS_chr4_0264_cycle_accumulation_sec_acc_Kar2p_complex: PAS chr4 0264 cycle accumulation sec acc kar2p complex | 60 ATP + 60 H2O + PAS_chr4_0264_misf2 => 60 ADP + 60 Phosphate + 60 H+ + PAS_chr4_0264_misfolding_acc | endoplasmic reticulum | - | - | -
PAS_chr4_0264_ERAD7C_sec_Dsk2p_Rad23p_Uba1p_complex: PAS chr4 0264 ERAD sec Dsk2p Rad23p Uba1p complex | PAS_chr4_0264_misf_G6 => PAS_chr4_0264_misfolding | cytoplasm | - | - | -
PAS_chr4_0264_degradation_misfolding_c | PAS_chr4_0264_misfolding => PAS_chr4_0264_subunit | cytoplasm | - | - | -
r_PAS_chr4_0264_subunit_degradation | 291 H2O + 291 ATP + PAS_chr4_0264_subunit => 291 H+ + 291 Phosphate + 8 L-Glutamine + 14 L-Glutamate + 291 ADP + 4 L-Methionine + 20 L-Serine + 20 L-Alanine + 2 L-Aspartate + 17 Glycine + 8 L-Asparagine + 8 L-Arginine + 9 L-Tryptophan + 18 L-Phenylalanine + 11 L-Lysine + 7 L-Tyrosine + 8 L-Threonine + 7 L-Cysteine + 27 L-Leucine + 3 L-Histidine + 23 L-Valine + 5 L-Proline + 6 L-Isoleucine | cytoplasm | - | - | -
PAS_chr4_0264_COPII_TransM_ERGL1B_sec_Sec12p_Sar1p_Sec23p_Sec24p_Bet1p_Bos1p_complex: PAS_chr4_0264_COPII_TransM_ERGL1B_sec_Sec12p_Sar1p_Sec23p_Sec24p_Bet1p_Bos1p_complex Pre budding complex forming for soluble proteins | H2O + GTP + PAS_chr4_0264 => Phosphate + H+ + GDP + PAS_chr4_0264_COP_coated | endoplasmic reticulum | - | - | -
PAS_chr4_0264_COPII_TransM_ERGL1B_sec_Sec12p_Sar1p_Shl23p_Lst1p_Bet1p_Bos1p_complex: PAS_chr4_0264_COPII_TransM_ERGL1B_sec_Sec12p_Sar1p_Shl23p_Lst1p_Bet1p_Bos1p_complex Pre budding complex forming for soluble proteins | H2O + GTP + PAS_chr4_0264 => Phosphate + H+ + GDP + PAS_chr4_0264_COP_coated | endoplasmic reticulum | - | - | -
PAS_chr4_0264_Mature: PAS_chr4_0264 Mature | PAS_chr4_0264 => PAS_chr4_0264_mature | Golgi | - | - | -
PAS_chr4_0269_folding_n: PAS_chr4_0269 folding into n | PAS_chr4_0269_peptide => PAS_chr4_0269_folding | nucleus | - | - | -
PAS_chr4_0269_misfold_n: PAS_chr4_0269 Misfolding | PAS_chr4_0269_folding => PAS_chr4_0269_misfolding | nucleus | - | - | -
PAS_chr4_0269_degradation_misfolding_n: PAS_chr4_0269 Misfolding | PAS_chr4_0269_misfolding => PAS_chr4_0269_subunit | nucleus | - | - | -
PAS_chr4_0272_folding_m: PAS_chr4_0272 folding into m | PAS_chr4_0272_peptide => PAS_chr4_0272_folding | mitochondrion | - | - | -
PAS_chr4_0272_misfold_m: PAS_chr4_0272 Misfolding | PAS_chr4_0272_folding => PAS_chr4_0272_misfolding | mitochondrion | - | - | -
PAS_chr4_0272_degradation_misfolding_m: PAS_chr4_0272 Misfolding | PAS_chr4_0272_misfolding => PAS_chr4_0272_subunit | mitochondrion | - | - | -
PAS_chr4_0283_degradation_misfolding_c | PAS_chr4_0283_misfolding => PAS_chr4_0283_subunit | cytoplasm | - | - | -
r_PAS_chr4_0283_subunit_degradation | 222 H2O + 222 ATP + PAS_chr4_0283_subunit => 222 H+ + 222 Phosphate + 6 L-Glutamine + 10 L-Glutamate + 222 ADP + 5 L-Methionine + 14 L-Serine + 12 L-Alanine + 8 L-Aspartate + 11 Glycine + 10 L-Asparagine + 6 L-Arginine + 4 L-Tryptophan + 9 L-Phenylalanine + 13 L-Lysine + 13 L-Tyrosine + 9 L-Threonine + 14 L-Leucine + 2 L-Histidine + 7 L-Valine + 12 L-Proline + 7 L-Isoleucine | cytoplasm | - | - | -
PAS_chr4_0283_GLNG_Golgi_N_linked_glycosylation_I_sec_Och1p_complex: PAS chr4 0283 M8 GLNG Golgi N linked glycosylation I sec Och1p complex | GDP-D-mannose + PAS_chr4_0283_M8 => GDP + PAS_chr4_0283_M8_GNG_G1 | Golgi | - | - | -
PAS_chr4_0283_GLNG_Golgi_N_linked_glycosylation_II_sec_MPOLI_complex: PAS chr4 0283 M8 GLNG Golgi N linked glycosylation II sec MPOLI complex | 1.8 GDP-D-mannose + PAS_chr4_0283_M8_GNG_G1 => 1.8 GDP + PAS_chr4_0283_M8_GNG_G2 | Golgi | - | - | -
PAS_chr4_0283_GLNG_Golgi_N_linked_glycosylation_III_sec_MPoLII_complex: PAS chr4 0283 M8 GLNG Golgi N linked glycosylation III sec MPoLII complex | 6 GDP-D-mannose + PAS_chr4_0283_M8_GNG_G2 => 6 GDP + PAS_chr4_0283_M8_GNG_G3 | Golgi | - | - | -
PAS_chr4_0283_GLNG_Golgi_N_linked_glycosylation_II_sec_Mnn2pA_complex: PAS chr4 0283 M8 GLNG Golgi N linked glycosylation II sec Mnn2pA complex | 0.2 GDP-D-mannose + PAS_chr4_0283_M8_GNG_G3 => 0.2 GDP + PAS_chr4_0283_M8_GNG_G4 | Golgi | - | - | -
PAS_chr4_0283_Mature: PAS_chr4_0283_M8_GNG_G4 Mature | PAS_chr4_0283_M8_GNG_G4 => PAS_chr4_0283_M8_GNG_G4_mature | Golgi | - | - | -
PAS_chr4_0283_GLNG_Golgi_N_linked_glycosylation_II_sec_Mnn2pB_complex: PAS chr4 0283 M8 GLNG Golgi N linked glycosylation II sec Mnn2pB complex | 0.2 GDP-D-mannose + PAS_chr4_0283_M8_GNG_G3 => 0.2 GDP + PAS_chr4_0283_M8_GNG_G4 | Golgi | - | - | -
PAS_chr4_0283_GLNG_Golgi_N_linked_glycosylation_II_sec_Mnn2pC_complex: PAS chr4 0283 M8 GLNG Golgi N linked glycosylation II sec Mnn2pC complex | 0.2 GDP-D-mannose + PAS_chr4_0283_M8_GNG_G3 => 0.2 GDP + PAS_chr4_0283_M8_GNG_G4 | Golgi | - | - | -
PAS_chr4_0284_DSB_sec_BIP_NEFS_complex: PAS_chr4_0284_DSB_PDI_BIP_NEFS_complex Formation of folding complex with Kar2ATP and disulfide bond formation | 2.55 ATP + 2.55 H2O + PAS_chr4_0284 => 2.55 ADP + 2.55 Phosphate + 2.55 H+ + PAS_chr4_0284_Kar2ATPcplx | endoplasmic reticulum | - | - | -
PAS_chr4_0284_ERAD7C_sec_Dsk2p_Rad23p_Uba1p_complex: PAS chr4 0284 DSB ERAD sec Dsk2p Rad23p Uba1p complex | PAS_chr4_0284_DSB_misf_G6 => PAS_chr4_0284_misfolding | cytoplasm | - | - | -
PAS_chr4_0284_degradation_misfolding_c | PAS_chr4_0284_misfolding => PAS_chr4_0284_subunit | cytoplasm | - | - | -
r_PAS_chr4_0284_subunit_degradation | 132 H2O + 132 ATP + PAS_chr4_0284_subunit => 132 H+ + 132 Phosphate + 4 L-Glutamine + 8 L-Glutamate + 132 ADP + 4 L-Methionine + 6 L-Serine + 12 L-Alanine + 5 L-Aspartate + 4 Glycine + 3 L-Asparagine + L-Arginine + L-Tryptophan + 9 L-Phenylalanine + 9 L-Lysine + 2 L-Tyrosine + 6 L-Threonine + 2 L-Cysteine + 5 L-Leucine + 12 L-Valine + 3 L-Proline + 7 L-Isoleucine | cytoplasm | - | - | -
PAS_chr4_0284_Mature: PAS_chr4_0284_DSB Mature | PAS_chr4_0284_DSB => PAS_chr4_0284_DSB_mature | Golgi | - | - | -
PAS_chr4_0287_degradation_misfolding_c | PAS_chr4_0287_misfolding => PAS_chr4_0287_subunit | cytoplasm | - | - | -
r_PAS_chr4_0287_subunit_degradation | 769 H2O + 769 ATP + PAS_chr4_0287_subunit => 769 H+ + 769 Phosphate + 11 L-Glutamine + 23 L-Glutamate + 769 ADP + 14 L-Methionine + 51 L-Serine + 56 L-Alanine + 16 L-Aspartate + 46 Glycine + 20 L-Asparagine + 20 L-Arginine + 9 L-Tryptophan + 45 L-Phenylalanine + 31 L-Lysine + 30 L-Tyrosine + 25 L-Threonine + 11 L-Cysteine + 61 L-Leucine + 10 L-Histidine + 46 L-Valine + 24 L-Proline + 44 L-Isoleucine | cytoplasm | - | - | -
PAS_chr4_0287_GLNG_Golgi_N_linked_glycosylation_I_sec_Och1p_complex: PAS chr4 0287 M8 GLNG Golgi N linked glycosylation I sec Och1p complex | GDP-D-mannose + PAS_chr4_0287_M8 => GDP + PAS_chr4_0287_M8_GNG_G1 | Golgi | - | - | -
PAS_chr4_0287_GLNG_Golgi_N_linked_glycosylation_II_sec_MPOLI_complex: PAS chr4 0287 M8 GLNG Golgi N linked glycosylation II sec MPOLI complex | 1.8 GDP-D-mannose + PAS_chr4_0287_M8_GNG_G1 => 1.8 GDP + PAS_chr4_0287_M8_GNG_G2 | Golgi | - | - | -
PAS_chr4_0287_GLNG_Golgi_N_linked_glycosylation_III_sec_MPoLII_complex: PAS chr4 0287 M8 GLNG Golgi N linked glycosylation III sec MPoLII complex | 6 GDP-D-mannose + PAS_chr4_0287_M8_GNG_G2 => 6 GDP + PAS_chr4_0287_M8_GNG_G3 | Golgi | - | - | -
PAS_chr4_0287_GLNG_Golgi_N_linked_glycosylation_II_sec_Mnn2pA_complex: PAS chr4 0287 M8 GLNG Golgi N linked glycosylation II sec Mnn2pA complex | 0.2 GDP-D-mannose + PAS_chr4_0287_M8_GNG_G3 => 0.2 GDP + PAS_chr4_0287_M8_GNG_G4 | Golgi | - | - | -
PAS_chr4_0287_Mature: PAS_chr4_0287_M8_GNG_G4 Mature | PAS_chr4_0287_M8_GNG_G4 => PAS_chr4_0287_M8_GNG_G4_mature | Golgi | - | - | -
PAS_chr4_0287_GLNG_Golgi_N_linked_glycosylation_II_sec_Mnn2pB_complex: PAS chr4 0287 M8 GLNG Golgi N linked glycosylation II sec Mnn2pB complex | 0.2 GDP-D-mannose + PAS_chr4_0287_M8_GNG_G3 => 0.2 GDP + PAS_chr4_0287_M8_GNG_G4 | Golgi | - | - | -
PAS_chr4_0287_GLNG_Golgi_N_linked_glycosylation_II_sec_Mnn2pC_complex: PAS chr4 0287 M8 GLNG Golgi N linked glycosylation II sec Mnn2pC complex | 0.2 GDP-D-mannose + PAS_chr4_0287_M8_GNG_G3 => 0.2 GDP + PAS_chr4_0287_M8_GNG_G4 | Golgi | - | - | -
PAS_chr4_0302_folding_n: PAS_chr4_0302 folding into n | PAS_chr4_0302_peptide => PAS_chr4_0302_folding | nucleus | - | - | -
PAS_chr4_0302_misfold_n: PAS_chr4_0302 Misfolding | PAS_chr4_0302_folding => PAS_chr4_0302_misfolding | nucleus | - | - | -
PAS_chr4_0302_degradation_misfolding_n: PAS_chr4_0302 Misfolding | PAS_chr4_0302_misfolding => PAS_chr4_0302_subunit | nucleus | - | - | -
PAS_chr4_0311_folding_m: PAS_chr4_0311 folding into m | PAS_chr4_0311_peptide => PAS_chr4_0311_folding | mitochondrion | - | - | -
PAS_chr4_0311_misfold_m: PAS_chr4_0311 Misfolding | PAS_chr4_0311_folding => PAS_chr4_0311_misfolding | mitochondrion | - | - | -
PAS_chr4_0311_degradation_misfolding_m: PAS_chr4_0311 Misfolding | PAS_chr4_0311_misfolding => PAS_chr4_0311_subunit | mitochondrion | - | - | -
PAS_chr4_0323_folding_n: PAS_chr4_0323 folding into n | PAS_chr4_0323_peptide => PAS_chr4_0323_folding | nucleus | - | - | -
PAS_chr4_0323_misfold_n: PAS_chr4_0323 Misfolding | PAS_chr4_0323_folding => PAS_chr4_0323_misfolding | nucleus | - | - | -
PAS_chr4_0323_degradation_misfolding_n: PAS_chr4_0323 Misfolding | PAS_chr4_0323_misfolding => PAS_chr4_0323_subunit | nucleus | - | - | -
PAS_chr4_0337_folding_vm: PAS_chr4_0337 folding into vm | PAS_chr4_0337_peptide => PAS_chr4_0337_folding | vacuolar membrane | - | - | -
PAS_chr4_0337_misfold_vm: PAS_chr4_0337 Misfolding | PAS_chr4_0337_folding => PAS_chr4_0337_misfolding | vacuolar membrane | - | - | -
PAS_chr4_0337_degradation_misfolding_vm: PAS_chr4_0337 Misfolding | PAS_chr4_0337_misfolding => PAS_chr4_0337_subunit | vacuolar membrane | - | - | -
PAS_chr4_0342_degradation_misfolding_c | PAS_chr4_0342_misfolding => PAS_chr4_0342_subunit | cytoplasm | - | - | -
r_PAS_chr4_0342_subunit_degradation | 1293 H2O + 1293 ATP + PAS_chr4_0342_subunit => 1293 H+ + 1293 Phosphate + 39 L-Glutamine + 51 L-Glutamate + 1293 ADP + 17 L-Methionine + 99 L-Serine + 53 L-Alanine + 71 L-Aspartate + 65 Glycine + 65 L-Asparagine + 32 L-Arginine + 13 L-Tryptophan + 52 L-Phenylalanine + 43 L-Lysine + 58 L-Tyrosine + 76 L-Threonine + 7 L-Cysteine + 79 L-Leucine + 19 L-Histidine + 67 L-Valine + 36 L-Proline + 54 L-Isoleucine | cytoplasm | - | - | -
PAS_chr4_0342_GLNG_Golgi_N_linked_glycosylation_I_sec_Och1p_complex: PAS chr4 0342 M8 GLNG Golgi N linked glycosylation I sec Och1p complex | 8 GDP-D-mannose + PAS_chr4_0342_M8 => 8 GDP + PAS_chr4_0342_M8_GNG_G1 | Golgi | - | - | -
PAS_chr4_0342_GLNG_Golgi_N_linked_glycosylation_II_sec_MPOLI_complex: PAS chr4 0342 M8 GLNG Golgi N linked glycosylation II sec MPOLI complex | 14.4 GDP-D-mannose + PAS_chr4_0342_M8_GNG_G1 => 14.4 GDP + PAS_chr4_0342_M8_GNG_G2 | Golgi | - | - | -
PAS_chr4_0342_GLNG_Golgi_N_linked_glycosylation_III_sec_MPoLII_complex: PAS chr4 0342 M8 GLNG Golgi N linked glycosylation III sec MPoLII complex | 48 GDP-D-mannose + PAS_chr4_0342_M8_GNG_G2 => 48 GDP + PAS_chr4_0342_M8_GNG_G3 | Golgi | - | - | -
PAS_chr4_0342_GLNG_Golgi_N_linked_glycosylation_II_sec_Mnn2pA_complex: PAS chr4 0342 M8 GLNG Golgi N linked glycosylation II sec Mnn2pA complex | 1.6 GDP-D-mannose + PAS_chr4_0342_M8_GNG_G3 => 1.6 GDP + PAS_chr4_0342_M8_GNG_G4 | Golgi | - | - | -
PAS_chr4_0342_Mature: PAS_chr4_0342_M8_GNG_G4 Mature | PAS_chr4_0342_M8_GNG_G4 => PAS_chr4_0342_M8_GNG_G4_mature | Golgi | - | - | -
PAS_chr4_0342_GLNG_Golgi_N_linked_glycosylation_II_sec_Mnn2pB_complex: PAS chr4 0342 M8 GLNG Golgi N linked glycosylation II sec Mnn2pB complex | 1.6 GDP-D-mannose + PAS_chr4_0342_M8_GNG_G3 => 1.6 GDP + PAS_chr4_0342_M8_GNG_G4 | Golgi | - | - | -
PAS_chr4_0342_GLNG_Golgi_N_linked_glycosylation_II_sec_Mnn2pC_complex: PAS chr4 0342 M8 GLNG Golgi N linked glycosylation II sec Mnn2pC complex | 1.6 GDP-D-mannose + PAS_chr4_0342_M8_GNG_G3 => 1.6 GDP + PAS_chr4_0342_M8_GNG_G4 | Golgi | - | - | -
PAS_chr4_0347_misfold_ERAD_sec_Kar2p_complex: PAS chr4 0347 ERAD misfold sec Kar2p complex | 10 ATP + 10 H2O + PAS_chr4_0347 => 10 ADP + 10 Phosphate + 10 H+ + PAS_chr4_0347_misf | endoplasmic reticulum | - | - | -
PAS_chr4_0347_ERAD2B | PAS_chr4_0347_misf => PAS_chr4_0347_misf_G1 | endoplasmic reticulum | - | - | -
PAS_chr4_0347_ERAD3B: PAS_chr4_0347_ER no real function3 | PAS_chr4_0347_misf_G1 => PAS_chr4_0347_misf_G2 | endoplasmic reticulum | - | - | -
PAS_chr4_0347_ERAD4B: PAS_chr4_0347_ER no real function4 | PAS_chr4_0347_misf_G2 => PAS_chr4_0347_misf_G3 | endoplasmic reticulum | - | - | -
PAS_chr4_0347_ERAD5B: PAS chr4 0347 GPImisfoldII | PAS_chr4_0347_misf_G3 => PAS_chr4_0347_misf_G4 | endoplasmic reticulum | - | - | -
PAS_chr4_0347_ERADL_sec_Ubc6p_Ubc7p_Yos9p_Hrd1p_Hrd3p_Der1p_Usa1p_complex: PAS_chr4_0347_Survaliancecplx formation of misfoled protein_Yos9p_Hrd3p_Hrd1p_Usa1p_Der1p | PAS_chr4_0347_misf_G4 => PAS_chr4_0347_misf_G5 | endoplasmic reticulum | - | - | -
PAS_chr4_0347_cycle_accumulation | PAS_chr4_0347_misf => PAS_chr4_0347_misf2 | endoplasmic reticulum | - | - | -
PAS_chr4_0347_cycle_accumulation_sec_acc_Kar2p_complex: PAS chr4 0347 cycle accumulation sec acc kar2p complex | 100 ATP + 100 H2O + PAS_chr4_0347_misf2 => 100 ADP + 100 Phosphate + 100 H+ + PAS_chr4_0347_misfolding_acc | endoplasmic reticulum | - | - | -
PAS_chr4_0347_ERAD7C_sec_Dsk2p_Rad23p_Uba1p_complex: PAS chr4 0347 ERAD sec Dsk2p Rad23p Uba1p complex | PAS_chr4_0347_misf_G6 => PAS_chr4_0347_misfolding | cytoplasm | - | - | -
PAS_chr4_0347_degradation_misfolding_c | PAS_chr4_0347_misfolding => PAS_chr4_0347_subunit | cytoplasm | - | - | -
r_PAS_chr4_0347_subunit_degradation | 509 H2O + 509 ATP + PAS_chr4_0347_subunit => 509 H+ + 509 Phosphate + 26 L-Glutamine + 23 L-Glutamate + 509 ADP + 4 L-Methionine + 35 L-Serine + 22 L-Alanine + 13 L-Aspartate + 21 Glycine + 18 L-Asparagine + 13 L-Arginine + 4 L-Tryptophan + 19 L-Phenylalanine + 37 L-Lysine + 17 L-Tyrosine + 21 L-Threonine + L-Cysteine + 56 L-Leucine + 4 L-Histidine + 19 L-Valine + 8 L-Proline + 32 L-Isoleucine | cytoplasm | - | - | -
PAS_chr4_0347_COPII_normal_ERGL1A_sec_Sec12p_Sar1p_Sec23p_Sec24p_Erv29p_Bet1p_Bos1p_complex: PAS_chr4_0347_s_COPII_normal_ERGL1A_sec_Sec12p_Sar1p_Sec23p_Sec24p_Erv29p_Bet1p_Bos1p_complex Pre budding complex forming for soluble proteins | H2O + GTP + PAS_chr4_0347 => Phosphate + H+ + GDP + PAS_chr4_0347_COP_coated | endoplasmic reticulum | - | - | -
PAS_chr4_0347_COPII_normal_ERGL1A_sec_Sec12p_Sar1p_Shl23p_Lst1p_Erv29p_Bet1p_Bos1p_complex: PAS_chr4_0347_s_COPII_normal_ERGL1A_sec_Sec12p_Sar1p_Shl23p_Lst1p_Erv29p_Bet1p_Bos1p_complex Pre budding complex forming for soluble proteins | H2O + GTP + PAS_chr4_0347 => Phosphate + H+ + GDP + PAS_chr4_0347_COP_coated | endoplasmic reticulum | - | - | -
PAS_chr4_0347_Mature: PAS_chr4_0347 Mature | PAS_chr4_0347 => PAS_chr4_0347_mature | Golgi | - | - | -
PAS_chr4_0355_DSB_sec_BIP_NEFS_complex: PAS_chr4_0355_DSB_PDI_BIP_NEFS_complex Formation of folding complex with Kar2ATP and disulfide bond formation | 4.6 ATP + 4.6 H2O + PAS_chr4_0355 => 4.6 ADP + 4.6 Phosphate + 4.6 H+ + PAS_chr4_0355_Kar2ATPcplx | endoplasmic reticulum | - | - | -
PAS_chr4_0355_ERAD7C_sec_Dsk2p_Rad23p_Uba1p_complex: PAS chr4 0355 DSB ERAD sec Dsk2p Rad23p Uba1p complex | PAS_chr4_0355_DSB_misf_G6 => PAS_chr4_0355_misfolding | cytoplasm | - | - | -
PAS_chr4_0355_degradation_misfolding_c | PAS_chr4_0355_misfolding => PAS_chr4_0355_subunit | cytoplasm | - | - | -
r_PAS_chr4_0355_subunit_degradation | 239 H2O + 239 ATP + PAS_chr4_0355_subunit => 239 H+ + 239 Phosphate + 7 L-Glutamine + 13 L-Glutamate + 239 ADP + 4 L-Methionine + 14 L-Serine + 11 L-Alanine + 13 L-Aspartate + 7 Glycine + 14 L-Asparagine + 6 L-Arginine + L-Tryptophan + 8 L-Phenylalanine + 18 L-Lysine + 4 L-Tyrosine + 7 L-Threonine + 8 L-Cysteine + 18 L-Leucine + 6 L-Histidine + 11 L-Valine + 8 L-Proline + 7 L-Isoleucine | cytoplasm | - | - | -
PAS_chr4_0355_Mature: PAS_chr4_0355_DSB Mature | PAS_chr4_0355_DSB => PAS_chr4_0355_DSB_mature | Golgi | - | - | -
PAS_chr4_0368_misfold_ERAD_sec_Kar2p_complex: PAS chr4 0368 ERAD misfold sec Kar2p complex | 8 ATP + 8 H2O + PAS_chr4_0368 => 8 ADP + 8 Phosphate + 8 H+ + PAS_chr4_0368_misf | endoplasmic reticulum | - | - | -
PAS_chr4_0368_ERAD2B | PAS_chr4_0368_misf => PAS_chr4_0368_misf_G1 | endoplasmic reticulum | - | - | -
PAS_chr4_0368_ERAD3B: PAS_chr4_0368_ER no real function3 | PAS_chr4_0368_misf_G1 => PAS_chr4_0368_misf_G2 | endoplasmic reticulum | - | - | -
PAS_chr4_0368_ERAD4B: PAS_chr4_0368_ER no real function4 | PAS_chr4_0368_misf_G2 => PAS_chr4_0368_misf_G3 | endoplasmic reticulum | - | - | -
PAS_chr4_0368_ERAD5B: PAS chr4 0368 GPImisfoldII | PAS_chr4_0368_misf_G3 => PAS_chr4_0368_misf_G4 | endoplasmic reticulum | - | - | -
PAS_chr4_0368_ERADM_sec_Ubc6p_Ubc7p_Hrd1p_Hrd3p_Der1p_complex: PAS chr4 0368 sec Ubc6p Ubc7p Hrd1p Hrd3p Der1p complex | PAS_chr4_0368_misf_G4 => PAS_chr4_0368_misf_G5 | endoplasmic reticulum | - | - | -
PAS_chr4_0368_ERADM2_sec_Ubc6p_Ubc7p_Doa10p_complex | PAS_chr4_0368_misf_G4 => PAS_chr4_0368_misf_G5 | endoplasmic reticulum | - | - | -
PAS_chr4_0368_cycle_accumulation | PAS_chr4_0368_misf => PAS_chr4_0368_misf2 | endoplasmic reticulum | - | - | -
PAS_chr4_0368_cycle_accumulation_sec_acc_Kar2p_complex: PAS chr4 0368 cycle accumulation sec acc kar2p complex | 80 ATP + 80 H2O + PAS_chr4_0368_misf2 => 80 ADP + 80 Phosphate + 80 H+ + PAS_chr4_0368_misfolding_acc | endoplasmic reticulum | - | - | -
PAS_chr4_0368_ERAD7C_sec_Dsk2p_Rad23p_Uba1p_complex: PAS chr4 0368 ERAD sec Dsk2p Rad23p Uba1p complex | PAS_chr4_0368_misf_G6 => PAS_chr4_0368_misfolding | cytoplasm | - | - | -
PAS_chr4_0368_degradation_misfolding_c | PAS_chr4_0368_misfolding => PAS_chr4_0368_subunit | cytoplasm | - | - | -
r_PAS_chr4_0368_subunit_degradation | 409 H2O + 409 ATP + PAS_chr4_0368_subunit => 409 H+ + 409 Phosphate + 10 L-Glutamine + 14 L-Glutamate + 409 ADP + 5 L-Methionine + 33 L-Serine + 29 L-Alanine + 8 L-Aspartate + 21 Glycine + 12 L-Asparagine + 12 L-Arginine + 5 L-Tryptophan + 9 L-Phenylalanine + 22 L-Lysine + 10 L-Tyrosine + 25 L-Threonine + 35 L-Leucine + 5 L-Histidine + 32 L-Valine + 11 L-Proline + 18 L-Isoleucine | cytoplasm | - | - | -
PAS_chr4_0368_COPII_TransM_ERGL1B_sec_Sec12p_Sar1p_Sec23p_Sec24p_Bet1p_Bos1p_complex: PAS_chr4_0368_COPII_TransM_ERGL1B_sec_Sec12p_Sar1p_Sec23p_Sec24p_Bet1p_Bos1p_complex Pre budding complex forming for soluble proteins | H2O + GTP + PAS_chr4_0368 => Phosphate + H+ + GDP + PAS_chr4_0368_COP_coated | endoplasmic reticulum | - | - | -
PAS_chr4_0368_COPII_TransM_ERGL1B_sec_Sec12p_Sar1p_Shl23p_Lst1p_Bet1p_Bos1p_complex: PAS_chr4_0368_COPII_TransM_ERGL1B_sec_Sec12p_Sar1p_Shl23p_Lst1p_Bet1p_Bos1p_complex Pre budding complex forming for soluble proteins | H2O + GTP + PAS_chr4_0368 => Phosphate + H+ + GDP + PAS_chr4_0368_COP_coated | endoplasmic reticulum | - | - | -
PAS_chr4_0368_Mature: PAS_chr4_0368 Mature | PAS_chr4_0368 => PAS_chr4_0368_mature | Golgi | - | - | -
PAS_chr4_0398_misfold_ERAD_sec_Kar2p_complex: PAS chr4 0398 ERAD misfold sec Kar2p complex | 7 ATP + 7 H2O + PAS_chr4_0398 => 7 ADP + 7 Phosphate + 7 H+ + PAS_chr4_0398_misf | endoplasmic reticulum | - | - | -
PAS_chr4_0398_ERAD2B | PAS_chr4_0398_misf => PAS_chr4_0398_misf_G1 | endoplasmic reticulum | - | - | -
PAS_chr4_0398_ERAD3B: PAS_chr4_0398_ER no real function3 | PAS_chr4_0398_misf_G1 => PAS_chr4_0398_misf_G2 | endoplasmic reticulum | - | - | -
PAS_chr4_0398_ERAD4B: PAS_chr4_0398_ER no real function4 | PAS_chr4_0398_misf_G2 => PAS_chr4_0398_misf_G3 | endoplasmic reticulum | - | - | -
PAS_chr4_0398_ERAD5B: PAS chr4 0398 GPImisfoldII | PAS_chr4_0398_misf_G3 => PAS_chr4_0398_misf_G4 | endoplasmic reticulum | - | - | -
PAS_chr4_0398_ERADL_sec_Ubc6p_Ubc7p_Yos9p_Hrd1p_Hrd3p_Der1p_Usa1p_complex: PAS_chr4_0398_Survaliancecplx formation of misfoled protein_Yos9p_Hrd3p_Hrd1p_Usa1p_Der1p | PAS_chr4_0398_misf_G4 => PAS_chr4_0398_misf_G5 | endoplasmic reticulum | - | - | -
PAS_chr4_0398_cycle_accumulation | PAS_chr4_0398_misf => PAS_chr4_0398_misf2 | endoplasmic reticulum | - | - | -
PAS_chr4_0398_cycle_accumulation_sec_acc_Kar2p_complex: PAS chr4 0398 cycle accumulation sec acc kar2p complex | 70 ATP + 70 H2O + PAS_chr4_0398_misf2 => 70 ADP + 70 Phosphate + 70 H+ + PAS_chr4_0398_misfolding_acc | endoplasmic reticulum | - | - | -
PAS_chr4_0398_ERAD7C_sec_Dsk2p_Rad23p_Uba1p_complex: PAS chr4 0398 ERAD sec Dsk2p Rad23p Uba1p complex | PAS_chr4_0398_misf_G6 => PAS_chr4_0398_misfolding | cytoplasm | - | - | -
PAS_chr4_0398_degradation_misfolding_c | PAS_chr4_0398_misfolding => PAS_chr4_0398_subunit | cytoplasm | - | - | -
r_PAS_chr4_0398_subunit_degradation | 328 H2O + 328 ATP + PAS_chr4_0398_subunit => 328 H+ + 328 Phosphate + 8 L-Glutamine + 19 L-Glutamate + 328 ADP + 11 L-Methionine + 21 L-Serine + 29 L-Alanine + 7 L-Aspartate + 23 Glycine + 5 L-Asparagine + 9 L-Arginine + L-Tryptophan + 5 L-Phenylalanine + 17 L-Lysine + 7 L-Tyrosine + 14 L-Threonine + 8 L-Cysteine + 25 L-Leucine + 3 L-Histidine + 16 L-Valine + 10 L-Proline + 16 L-Isoleucine | cytoplasm | - | - | -
PAS_chr4_0398_COPII_normal_ERGL1A_sec_Sec12p_Sar1p_Sec23p_Sec24p_Erv29p_Bet1p_Bos1p_complex: PAS_chr4_0398_s_COPII_normal_ERGL1A_sec_Sec12p_Sar1p_Sec23p_Sec24p_Erv29p_Bet1p_Bos1p_complex Pre budding complex forming for soluble proteins | H2O + GTP + PAS_chr4_0398 => Phosphate + H+ + GDP + PAS_chr4_0398_COP_coated | endoplasmic reticulum | - | - | -
PAS_chr4_0398_COPII_normal_ERGL1A_sec_Sec12p_Sar1p_Shl23p_Lst1p_Erv29p_Bet1p_Bos1p_complex: PAS_chr4_0398_s_COPII_normal_ERGL1A_sec_Sec12p_Sar1p_Shl23p_Lst1p_Erv29p_Bet1p_Bos1p_complex Pre budding complex forming for soluble proteins | H2O + GTP + PAS_chr4_0398 => Phosphate + H+ + GDP + PAS_chr4_0398_COP_coated | endoplasmic reticulum | - | - | -
PAS_chr4_0398_Mature: PAS_chr4_0398 Mature | PAS_chr4_0398 => PAS_chr4_0398_mature | Golgi | - | - | -
PAS_chr4_0416_folding_m: PAS_chr4_0416 folding into m | PAS_chr4_0416_peptide => PAS_chr4_0416_folding | mitochondrion | - | - | -
PAS_chr4_0416_misfold_m: PAS_chr4_0416 Misfolding | PAS_chr4_0416_folding => PAS_chr4_0416_misfolding | mitochondrion | - | - | -
PAS_chr4_0416_degradation_misfolding_m: PAS_chr4_0416 Misfolding | PAS_chr4_0416_misfolding => PAS_chr4_0416_subunit | mitochondrion | - | - | -
PAS_chr4_0419_folding_n: PAS_chr4_0419 folding into n | PAS_chr4_0419_peptide => PAS_chr4_0419_folding | nucleus | - | - | -
PAS_chr4_0419_misfold_n: PAS_chr4_0419 Misfolding | PAS_chr4_0419_folding => PAS_chr4_0419_misfolding | nucleus | - | - | -
PAS_chr4_0419_degradation_misfolding_n: PAS_chr4_0419 Misfolding | PAS_chr4_0419_misfolding => PAS_chr4_0419_subunit | nucleus | - | - | -
PAS_chr4_0422_DSB_sec_BIP_NEFS_complex: PAS_chr4_0422_DSB_PDI_BIP_NEFS_complex Formation of folding complex with Kar2ATP and disulfide bond formation | 2 ATP + 2 H2O + PAS_chr4_0422 => 2 ADP + 2 Phosphate + 2 H+ + PAS_chr4_0422_Kar2ATPcplx | endoplasmic reticulum | - | - | -
PAS_chr4_0422_degradation_misfolding_c | PAS_chr4_0422_misfolding => PAS_chr4_0422_subunit | cytoplasm | - | - | -
r_PAS_chr4_0422_subunit_degradation | 104 H2O + 104 ATP + PAS_chr4_0422_subunit => 104 H+ + 104 Phosphate + 5 L-Glutamine + 7 L-Glutamate + 104 ADP + 2 L-Methionine + 4 L-Serine + 3 L-Alanine + 4 L-Aspartate + 4 Glycine + 4 L-Asparagine + 2 L-Arginine + 3 L-Tryptophan + 5 L-Phenylalanine + 8 L-Lysine + 4 L-Tyrosine + 4 L-Threonine + 4 L-Cysteine + 4 L-Leucine + 2 L-Histidine + 5 L-Valine + 4 L-Proline + 3 L-Isoleucine | cytoplasm | - | - | -
PAS_chr4_0422_GLNG_Golgi_N_linked_glycosylation_I_sec_Och1p_complex: PAS chr4 0422 DSB M8 GLNG Golgi N linked glycosylation I sec Och1p complex | GDP-D-mannose + PAS_chr4_0422_DSB_M8 => GDP + PAS_chr4_0422_DSB_M8_GNG_G1 | Golgi | - | - | -
PAS_chr4_0422_GLNG_Golgi_N_linked_glycosylation_II_sec_MPOLI_complex: PAS chr4 0422 DSB M8 GLNG Golgi N linked glycosylation II sec MPOLI complex | 1.8 GDP-D-mannose + PAS_chr4_0422_DSB_M8_GNG_G1 => 1.8 GDP + PAS_chr4_0422_DSB_M8_GNG_G2 | Golgi | - | - | -
PAS_chr4_0422_GLNG_Golgi_N_linked_glycosylation_III_sec_MPoLII_complex: PAS chr4 0422 DSB M8 GLNG Golgi N linked glycosylation III sec MPoLII complex | 6 GDP-D-mannose + PAS_chr4_0422_DSB_M8_GNG_G2 => 6 GDP + PAS_chr4_0422_DSB_M8_GNG_G3 | Golgi | - | - | -
PAS_chr4_0422_GLNG_Golgi_N_linked_glycosylation_II_sec_Mnn2pA_complex: PAS chr4 0422 DSB M8 GLNG Golgi N linked glycosylation II sec Mnn2pA complex | 0.2 GDP-D-mannose + PAS_chr4_0422_DSB_M8_GNG_G3 => 0.2 GDP + PAS_chr4_0422_DSB_M8_GNG_G4 | Golgi | - | - | -
PAS_chr4_0422_Mature: PAS_chr4_0422_DSB_M8_GNG_G4 Mature | PAS_chr4_0422_DSB_M8_GNG_G4 => PAS_chr4_0422_DSB_M8_GNG_G4_mature | Golgi | - | - | -
PAS_chr4_0422_GLNG_Golgi_N_linked_glycosylation_II_sec_Mnn2pB_complex: PAS chr4 0422 DSB M8 GLNG Golgi N linked glycosylation II sec Mnn2pB complex | 0.2 GDP-D-mannose + PAS_chr4_0422_DSB_M8_GNG_G3 => 0.2 GDP + PAS_chr4_0422_DSB_M8_GNG_G4 | Golgi | - | - | -
PAS_chr4_0422_GLNG_Golgi_N_linked_glycosylation_II_sec_Mnn2pC_complex: PAS chr4 0422 DSB M8 GLNG Golgi N linked glycosylation II sec Mnn2pC complex | 0.2 GDP-D-mannose + PAS_chr4_0422_DSB_M8_GNG_G3 => 0.2 GDP + PAS_chr4_0422_DSB_M8_GNG_G4 | Golgi | - | - | -
PAS_chr4_0439_degradation_misfolding_c | PAS_chr4_0439_misfolding => PAS_chr4_0439_subunit | cytoplasm | - | - | -
r_PAS_chr4_0439_subunit_degradation | 861 H2O + 861 ATP + PAS_chr4_0439_subunit => 861 H+ + 861 Phosphate + 15 L-Glutamine + 29 L-Glutamate + 861 ADP + 24 L-Methionine + 58 L-Serine + 55 L-Alanine + 16 L-Aspartate + 50 Glycine + 23 L-Asparagine + 15 L-Arginine + 16 L-Tryptophan + 32 L-Phenylalanine + 29 L-Lysine + 35 L-Tyrosine + 44 L-Threonine + 12 L-Cysteine + 68 L-Leucine + 12 L-Histidine + 57 L-Valine + 21 L-Proline + 53 L-Isoleucine | cytoplasm | - | - | -
PAS_chr4_0439_GLOG_Golgi_O_linked_manosylation_I_sec_KTR_complex: PAS chr4 0439 OG M1 GLOG Golgi O linked manosylation I sec KTR complex | 4 GDP-D-mannose + PAS_chr4_0439_OG_M1 => 4 GDP + PAS_chr4_0439_OG_M1_GOG_G1 | Golgi | - | - | -
PAS_chr4_0439_Mature: PAS_chr4_0439_OG_M1_GOG_G1 Mature | PAS_chr4_0439_OG_M1_GOG_G1 => PAS_chr4_0439_OG_M1_GOG_G1_mature | Golgi | - | - | -
PAS_chr4_0449_folding_m: PAS_chr4_0449 folding into m | PAS_chr4_0449_peptide => PAS_chr4_0449_folding | mitochondrion | - | - | -
PAS_chr4_0449_misfold_m: PAS_chr4_0449 Misfolding | PAS_chr4_0449_folding => PAS_chr4_0449_misfolding | mitochondrion | - | - | -
PAS_chr4_0449_degradation_misfolding_m: PAS_chr4_0449 Misfolding | PAS_chr4_0449_misfolding => PAS_chr4_0449_subunit | mitochondrion | - | - | -
PAS_chr4_0450_degradation_misfolding_c | PAS_chr4_0450_misfolding => PAS_chr4_0450_subunit | cytoplasm | - | - | -
r_PAS_chr4_0450_subunit_degradation | 809 H2O + 809 ATP + PAS_chr4_0450_subunit => 809 H+ + 809 Phosphate + 17 L-Glutamine + 66 L-Glutamate + 809 ADP + 11 L-Methionine + 37 L-Serine + 29 L-Alanine + 44 L-Aspartate + 31 Glycine + 34 L-Asparagine + 36 L-Arginine + 6 L-Tryptophan + 29 L-Phenylalanine + 69 L-Lysine + 19 L-Tyrosine + 24 L-Threonine + 9 L-Cysteine + 53 L-Leucine + 12 L-Histidine + 39 L-Valine + 25 L-Proline + 34 L-Isoleucine | cytoplasm | - | - | -
PAS_chr4_0450_GLNG_Golgi_N_linked_glycosylation_I_sec_Och1p_complex: PAS chr4 0450 M8 GLNG Golgi N linked glycosylation I sec Och1p complex | GDP-D-mannose + PAS_chr4_0450_M8 => GDP + PAS_chr4_0450_M8_GNG_G1 | Golgi | - | - | -
PAS_chr4_0450_GLNG_Golgi_N_linked_glycosylation_II_sec_MPOLI_complex: PAS chr4 0450 M8 GLNG Golgi N linked glycosylation II sec MPOLI complex | 1.8 GDP-D-mannose + PAS_chr4_0450_M8_GNG_G1 => 1.8 GDP + PAS_chr4_0450_M8_GNG_G2 | Golgi | - | - | -